Cardiolipin Biosynthesis CL(12:0/16:1(11Z)/16:1(11Z)/18:1(11Z)) (SMP0006493, PW007291)

Organism: Saccharomyces cerevisiae
Category: Metabolite Pathway / Metabolic

Description:
The biosynthesis of cardiolipin (CL) begins in the endoplasmic reticulum. Glycerone phosphate interacts with an NADPH resulting in the release of NADP and glycerol 3-phosphate. Glycerol 3-phosphate reacts with glycerol-3-phosphate O-acyltransferase resulting in the release of 1-acyl-sn-glycerol 3-phosphate (lysophosphatidic acid or LysoPA). The resulting compound reacts with an acyl-CoA via lysophosphatidate acyltransferase, resulting in the release of a phosphatidic acid (PA or 1,2-diacyl-sn-glycerol 3-phosphate). Phosphatidic acid is transported to the mitochondrial outer membrane. Once in, it gets transported into the mitochondrial inner membrane. The phosphatidic acid reacts with cytidine triphosphate through a phosphatidate cytidyltransferase resulting in the release of a CDP-diacylglycerol (CDP-DG). The resulting compound reacts with a glycerol 3-phosphate through a CDP-diacylglycerol-glycerol-3-phosphate 3-phosphatidyltransferase resulting in the release of cytidine monophosphate and phosphatidylglycerophosphate (PGP). PGP reacts with phosphatidylglycerophosphatase GEP4 resulting in the release of phosphatidylglycerol (PG). PG reacts with a CDP-DG through a cardiolipin synthase resulting in the release of CL and cytidine monophosphate. Cardiolipin remodelling begins with the removal of an acyl chain to form 1-monolysocardiolipin (1-MLCL) via the lipase Cld1p. This is followed by the enzyme Taz1p transferring an acyl chain from a phospholipid (e.g. phosphatidylcholine) to reform cardiolipin.

Proteins:
Glycerol-3-phosphate O-acyltransferase 2 (GPT2, P36148); Glycerol-3-phosphate O-acyltransferase 1 (SCT1, P32784); acyl-CoA:lyso-phospholipid acyltransferase (ALE1, Q08548); Probable 1-acyl-sn-glycerol-3-phosphate acyltransferase (SLC1, P33333); Lipase 4 (TGL4, P36165); Lysophosphatidic acid:oleoyl-CoA acyltransferase 1 (LOA1, Q06508); Lipase 5 (TGL5, Q12043); CDP-diacylglycerol--glycerol-3-phosphate 3-phosphatidyltransferase (PGS1, P25578); Phosphatidate cytidylyltransferase, mitochondrial (TAM41, P53230); Phosphatidylglycerophosphatase GEP4, mitochondrial (GEP4, P38812); Protein UPS1, mitochondrial (UPS1, Q05776); Mitochondrial distribution and morphology protein 34 (MDM34, P53083); Phosphatidate cytidylyltransferase (CDS1, P38221); Mitochondrial distribution and morphology protein 35 (MDM35, O60200); Maintenance of mitochondrial morphology protein 1 (MMM1, P41800); Mitochondrial distribution and morphology protein 10 (MDM10, P18409); Mitochondrial distribution and morphology protein 12 (MDM12, Q92328); Cardiolipin synthase (CMP-forming) (CRD1, Q07560); lipase Cldp1 (CENPK1137D_3078, N1P9W4); transacylase Taz1p (CENPK1137D_1833, N1NWI7)

Metabolites:
(2E)-Hexadecenoyl-CoA; 1-MLCL(0:0/16:0/16:0/16:0); 1-palmitoylglycerol 3-phosphate; 2-MLCL(16:0/16:0/16:0/0:0); CDP-DG(12:0/16:1(11Z)); CDP-DG(16:1(11Z)/18:1(11Z)); CL(12:0/16:1(11Z)/16:1(11Z)/18:1(11Z)); Coenzyme A; Cytidine monophosphate; Cytidine triphosphate; Glycerol 3-phosphate; Glycerone phosphate; Hydrogen Ion; NADP; NADPH; PA(12:0/16:1(11Z)); PG(16:0/16:0); PGP(16:0/16:0); Palmityl-CoA; Phosphate; Pyrophosphate; Water

Reactions:
1. Hydrogen Ion + Glycerone phosphate + NADPH => NADP + Glycerol 3-phosphate
2. (2E)-Hexadecenoyl-CoA + Glycerol 3-phosphate => Coenzyme A + 1-palmitoylglycerol 3-phosphate; enzyme: Glycerol-3-phosphate O-acyltransferase (GPT2, SCT1)
3. Palmityl-CoA + 1-palmitoylglycerol 3-phosphate => Coenzyme A + PA(12:0/16:1(11Z)); enzyme: oleoyl-CoA: lysophosphatidate acyltransferase (LOA1, ALE1, TGL4, SLC1, TGL5)
4. Transport: PA(12:0/16:1(11Z)) [Mitochondrial Outer Membrane] => PA(12:0/16:1(11Z)) [Inner Membrane]; transporter: Ups1/Mdm35p heterodimer (UPS1, MDM35)
5. Transport: PA(12:0/16:1(11Z)) [Endoplasmic Reticulum] => PA(12:0/16:1(11Z)) [Mitochondrial Outer Membrane]; transporter: ERMES COMPLEX (MMM1, MDM12, MDM10, MDM34)
6. Cytidine triphosphate + Hydrogen Ion + PA(12:0/16:1(11Z)) => Pyrophosphate + CDP-DG(12:0/16:1(11Z)); enzyme: Phosphatidate cytidylyltransferase (CDS1, TAM41); EC 2.7.7.41
7. Glycerol 3-phosphate + CDP-DG(12:0/16:1(11Z)) => Cytidine monophosphate + PGP(16:0/16:0) + Hydrogen Ion; enzyme: CDP-diacylglycerol--glycerol-3-phosphate 3-phosphatidyltransferase (PGS1); EC 2.7.8.5
8. Water + PGP(16:0/16:0) => PG(16:0/16:0) + Phosphate; enzyme: Phosphatidylglycerophosphatase GEP4, mitochondrial (GEP4); EC 3.1.3.27
9. PG(16:0/16:0) + CDP-DG(16:1(11Z)/18:1(11Z)) => Cytidine monophosphate + Hydrogen Ion + CL(12:0/16:1(11Z)/16:1(11Z)/18:1(11Z)); enzyme: Cardiolipin synthase (CMP-forming) (CRD1); EC 2.7.8.41
10. CL(12:0/16:1(11Z)/16:1(11Z)/18:1(11Z)) => CL(12:0/16:1(11Z)/16:1(11Z)/18:1(11Z)) (the change is not specified)
11. CL(12:0/16:1(11Z)/16:1(11Z)/18:1(11Z)) => 1-MLCL(0:0/16:0/16:0/16:0); enzyme: lipase Cldp1 (CENPK1137D_3078)
12. 1-MLCL(0:0/16:0/16:0/16:0) => 2-MLCL(16:0/16:0/16:0/0:0)
13. 2-MLCL(16:0/16:0/16:0/0:0) => 2-MLCL(16:0/16:0/16:0/0:0) (the change is not specified)
14. 2-MLCL(16:0/16:0/16:0/0:0) => CL(12:0/16:1(11Z)/16:1(11Z)/18:1(11Z)); enzyme: transacylase Taz1p (CENPK1137D_1833)

References:
PMID 8196651, PMID 7961476, PMID 15210723, PMID 7476212, PMID 8789261, PMID 9169874, PMID 11544256, PMID 8196765, PMID 24374639, PMID 7608137, PMID 1332308, PMID 8972579, PMID 8203164